# Cardiolipin Biosynthesis CL(10:0/14:0/i-18:0/20:0) (SMP0599608)

Organism: Rattus norvegicus
Category: Metabolite Pathway / Metabolic
Propagated by homology from SMP0177748

## Description
Cardiolipin (CL) is an important component of the inner mitochondrial membrane where it constitutes about 20% of the total lipid composition. It is essential for the optimal function of numerous enzymes that are involved in mitochondrial energy metabolism (Wikipedia). Cardiolipin biosynthesis occurs mainly in the mitochondria, but there also exists an alternative synthesis route for CDP-diacylglycerol that takes place in the endoplasmic reticulum. This second route may supplement this pathway. All membrane-localized enzymes are coloured dark green in the image. First, dihydroxyacetone phosphate (or glycerone phosphate) from glycolysis is used by the cytosolic enzyme glycerol-3-phosphate dehydrogenase [NAD(+)] to synthesize sn-glycerol 3-phosphate. Second, the mitochondrial outer membrane enzyme glycerol-3-phosphate acyltransferase esterifies an acyl-group to the sn-1 position of sn-glycerol 3-phosphate to form 1-acyl-sn-glycerol 3-phosphate (lysophosphatidic acid or LPA). Third, the enzyme 1-acyl-sn-glycerol-3-phosphate acyltransferase converts LPA into phosphatidic acid (PA or 1,2-diacyl-sn-glycerol 3-phosphate) by esterifying an acyl-group to the sn-2 position of the glycerol backbone. PA is then transferred to the inner mitochondrial membrane to continue cardiolipin synthesis. Fourth, magnesium-dependent phosphatidate cytidylyltransferase catalyzes the conversion of PA into CDP-diacylglycerol. Fifth, CDP-diacylglycerol--glycerol-3-phosphate 3-phosphatidyltransferase synthesizes phosphatidylglycerophosphate (PGP). Sixth, phosphatidylglycerophosphatase and protein-tyrosine phosphatase dephosphorylates PGP to form phosphatidylglycerol (PG). Last, cardiolipin synthase catalyzes the synthesis of cardiolipin by transferring a phosphatidyl group from a second CDP-diacylglycerol to PG. It requires a divalent metal cation cofactor.

## References
PMID 15057822, PMID 22673903, PMID 15489334, PMID 15632090